Synthesis and degradation of ketone bodies in Mycobacterium fragae
Subsystem of 1260918.5 (emmamglass/ProbioticsAndWomensHealth), a genome-scale metabolic model of Mycobacterium fragae. It holds 4 reactions and 8 genes.
The model file names no subsystems; reactions are grouped by the subsystem or pathway that their identifiers have in BiGG, VMH, KEGG or MetaCyc, so a group may be only a fragment of its pathway.
Gene identifiers with a prefix, such as cai:Caci_5351, appear to be sequence matches in KEGG and can belong to other species.

reaction | equation | compartment | EC | gene rule | PMID
Hydroxymethylglutaryl Coa Synthase, Mitochondrial | H2O + Acetyl-CoA + Acetoacetyl-CoA -> HMG-CoA + CoA + H+ | cytosol | 2.3.3.10, 4.1.3.5 | cai:Caci_5351 or gru:GCWB2_02245 or amyy:YIM_21935 | -
Hydroxymethylglutaryl Coenzyme A Lyase | HMG-CoA -> Acetyl-CoA + Acetoacetate | cytosol | 4.1.3.4 | mfj:MFLOJ_19960 | -
Acetoacetate Carboxy-Lyase (Acetone-Forming) | Acetoacetate + H+ -> Acetone + CO2 | cytosol | 4.1.1.4 | acy:Anacy_5651 | -
Succinyl-Coa:Acetoacetate Coa-Transferase | Acetoacetate + Succinyl-CoA <-> Succinate + Acetoacetyl-CoA | cytosol | 2.8.3.5 | mdx:BTO20_25750 or mit:OCO_46970 or mdx:BTO20_25755 | -